One subsystem of AGORA2 Escherichia coli O5 K4 L H4 str ATCC 23502, a genome-scale metabolic model of Escherichia coli O5 K4 L H4 str ATCC 23502, version 2.01: 26 reactions and 21 genes.

1. 5-dehydro-D-gluconate reductase, EC 1.1.1.69
   5-Dehydro-D-gluconate + H+ + NADPH <-> D-gluconate + NADP+  (cytosol)

2. gluconokinase, EC 2.7.1.12
   ATP + D-gluconate -> 6-Phospho-D-gluconate + ADP + H+  (cytosol)
   Genes: ECK4_RS17230

3. 6-phosphogluconate dehydratase, EC 4.2.1.12
   6-Phospho-D-gluconate -> 2-Dehydro-3-deoxy-D-gluconate 6-phosphate + H2O  (cytosol)
   Genes: 1268238.3.2303_2.peg

4. 2-dehydro-3-deoxy-phosphogluconate aldolase, EC 4.1.2.14
   2-Dehydro-3-deoxy-D-gluconate 6-phosphate -> Glyceraldehyde 3-phosphate + Pyruvate  (cytosol)

5. 2-Deoxy-D-ribose-5-phosphate acetaldehyde-lyase, EC 4.1.2.4
   2-deoxy-D-ribose 5-phosphate(2-) <-> Acetaldehyde + Glyceraldehyde 3-phosphate  (cytosol)
   Genes: ECK4_RS04045

6. Transaldolase, EC 2.2.1.2
   Glyceraldehyde 3-phosphate + Sedoheptulose 7-phosphate <-> D-Erythrose 4-phosphate + D-Fructose 6-phosphate  (cytosol)
   Genes: 1268238.3.3501_41.peg or 1268238.3.3693_41.peg or 1268238.3.705_41.peg

7. Sedoheptulose 1,7-bisphosphate D-glyceraldehyde-3-phosphate-lyase, EC 4.1.2.13
   Sedoheptulose 1,7-bisphosphate <-> Dihydroxyacetone phosphate + D-Erythrose 4-phosphate  (cytosol)
   Genes: ECK4_RS12760 or ECK4_RS13485

8. Transketolase, EC 2.2.1.1
   D-Erythrose 4-phosphate + D-xylulose 5-phosphate(2-) <-> D-Fructose 6-phosphate + Glyceraldehyde 3-phosphate  (cytosol)
   Genes: 1268238.3.1842_42.peg or 1268238.3.706_42.peg

9. Transketolase, EC 2.2.1.1
   alpha-D-Ribose 5-phosphate + D-xylulose 5-phosphate(2-) <-> Glyceraldehyde 3-phosphate + Sedoheptulose 7-phosphate  (cytosol)
   Genes: 1268238.3.1842_42.peg or 1268238.3.706_42.peg

10. ATPSedoheptulose 7-phosphate 1-phosphotransferase, EC 2.7.1.11
   ATP + Sedoheptulose 7-phosphate -> ADP + H+ + Sedoheptulose 1,7-bisphosphate  (cytosol)
   Genes: ECK4_RS18935

11. Phosphogluconate Dehydrogenase, EC 1.1.1.351, 1.1.1.44
   6-Phospho-D-gluconate + NADP+ -> CO2 + NADPH + D-ribulose 5-phosphate(2-)  (cytosol)
   Genes: 1268238.3.1607_18.peg

12. Ribulose 5-Phosphate 3-Epimerase, EC 5.1.3.1
   D-ribulose 5-phosphate(2-) <-> D-xylulose 5-phosphate(2-)  (cytosol)
   Genes: ECK4_RS17480

13. Ribose-5-Phosphate Isomerase, EC 5.3.1.6
   alpha-D-Ribose 5-phosphate <-> D-ribulose 5-phosphate(2-)  (cytosol)

14. Deoxyribokinase, EC 2.7.1.15
   ATP + 2-deoxy-D-ribose -> 2-deoxy-D-ribose 5-phosphate(2-) + ADP + H+  (cytosol)
   Genes: ECK4_RS20080

15. 2-Deoxy-D-Ribose 1-Phosphate 1, 5-Phosphomutase Ec:5.4.2.7
   2-Deoxy-D-ribose 1-phosphate <-> 2-deoxy-D-ribose 5-phosphate(2-)  (cytosol)
   Genes: ECK4_RS04055

16. beta-D-Glucose-6-phosphateNADP+ 1-oxoreductase, EC 1.1.1.49
   beta-D-glucose 6-phosphate + NADP+ <-> 6-phospho-D-glucono-1,5-lactone + H+ + NADPH  (cytosol)
   Genes: 1268238.3.2302_46.peg

17. 6-Phosphogluconolactonase, EC 3.1.1.31
   6-phospho-D-glucono-1,5-lactone + H2O -> 6-Phospho-D-gluconate + H+  (cytosol)
   Genes: 1268238.3.3560_32.peg

18. glucose 6-phosphate dehydrogenase
   D-Glucose 6-phosphate + NADP+ -> 6-phospho-D-glucono-1,5-lactone + H+ + NADPH  (cytosol)
   Genes: 1268238.3.2302_46.peg

19. Glucose dehydrogenase (ubiquinone-8 as acceptor), periplasmatic
   D-glucose [periplasm] + H2O [periplasm] + Ubiquinone-8 [cytosol] -> D-gluconate [periplasm] + H+ [periplasm] + Ubiquinol-8 [cytosol]

20. L-idonate 5-dehydrogenase, EC 1.1.1.264
   5-Dehydro-D-gluconate + H+ + NADH <-> L-Idonate + NAD+  (cytosol)

21. Phosphopentomutase, EC 5.4.2.-, 5.4.2.2, 5.4.2.7
   alpha-D-Ribose 1-phosphate <-> alpha-D-Ribose 5-phosphate  (cytosol)
   Genes: ECK4_RS04055

22. Phosphoribosylpyrophosphate Synthetase, EC 2.7.6.1
   ATP + alpha-D-Ribose 5-phosphate <-> AMP + H+ + 5-Phospho-alpha-D-ribose 1-diphosphate  (cytosol)
   Genes: ECK4_RS06130

23. Ribokinase, EC 2.7.1.15
   ATP + D-ribose -> ADP + H+ + alpha-D-Ribose 5-phosphate  (cytosol)
   Genes: ECK4_RS20080

24. D-Ribulokinase, EC 2.7.1.47
   ATP + D-ribulose -> ADP + H+ + D-ribulose 5-phosphate(2-)  (cytosol)
   Genes: ECK4_RS11890 or ECK4_RS19330

25. L-ribulokinase (L-ribulose), EC 2.7.1.16
   ATP + L-Ribulose -> ADP + H+ + L-Ribulose 5-phosphate  (cytosol)
   Genes: ECK4_RS11890

26. Xylulokinase, EC 2.7.1.17
   ATP + D-xylulose -> ADP + H+ + D-xylulose 5-phosphate(2-)  (cytosol)
   Genes: ECK4_RS00165

Genes: ECK4_RS20080, ECK4_RS04045, 1268238.3.2303_2.peg, ECK4_RS12760, ECK4_RS13485, 1268238.3.2302_46.peg, 1268238.3.1607_18.peg, ECK4_RS17230, ECK4_RS18935, 1268238.3.3560_32.peg, ECK4_RS04055, ECK4_RS06130, ECK4_RS11890, ECK4_RS19330, ECK4_RS17480, 1268238.3.3501_41.peg, 1268238.3.3693_41.peg, 1268238.3.705_41.peg, 1268238.3.1842_42.peg, 1268238.3.706_42.peg, ECK4_RS00165

Subsystem: Pentose phosphate pathway